# Quorum sensing - Paenibacillus sp. FSL H7-0737
KEGG pathway paej02024
Organism: Paenibacillus sp. FSL H7-0737 (Prokaryotes > Bacteria > Bacilli > Paenibacillus)
Projected from a reference pathway through KEGG orthologs, so not all of it need apply to this organism.
Class: Cellular Processes > Cellular community - prokaryotes

Quorum sensing (QS) is a regulatory system that allows bacteria to share information about cell density and adjust gene expression accordingly. All QS bacteria produce and release chemical signal molecules called autoinducers (AIs) that increase in concentration as a function of cell density. The most commonly studied AIs belong to one of the following three categories: acylated homoserine lactones, also referred to as AI-1, used by Gram-negative bacteria; peptide signals, used by Gram-positive bacteria; and AI-2, used by both Gram-negative and Gram-positive bacteria. QS can be divided into at least 4 steps: production of AIs by the bacterial cell; release of AIs, either actively or passively, into the surrounding environment; recognition of AIs by specific receptors; and leading to changes in gene regulation once they exceed a threshold concentration. The processes controlled by QS include virulence, competence, conjugation, antibiotic production, motility, sporulation, and biofilm formation.

Interactions and regulation (reference wiring, genes placed by orthology)
Key: -> activation, -| inhibition, => induced expression, =| repressed expression, --- binding, -+- dissociation, ..> indirect effect, -/- lost interaction, ... state change.
H70737_00670 [spo0F] -> H70737_21855 [spo0A] (phosphorylation)
H70737_24160 [spo0B] -> H70737_21855 [spo0A] (phosphorylation)
H70737_07615 [nisK] -> H70737_07610 [nisR] (phosphorylation)
H70737_07610 [nisR] => H70737_07615 [nisK]; H70737_07610 [nisR]

Genes
H70737_12150: RNA chaperone Hfq [K03666]
H70737_16980: RNA-binding protein Hfq [K03666]
H70737_21095: anthranilate synthase [K01657; EC 4.1.3.27]
H70737_01580: ABC transporter substrate-binding protein [K02055]
H70737_01590: ABC transporter permease [K02053]
H70737_01585: ABC transporter permease [K02054]
H70737_01595: ABC transporter ATP-binding protein [K02052]
H70737_01080: pectate lyase [K01728; EC 4.2.2.2]
H70737_15445: hypothetical protein [K20276]
H70737_08670: hypothetical protein [K20276]
H70737_22335: Crp/Fnr family transcriptional regulator [K10914]
H70737_01090: hypothetical protein [K10914]
H70737_29605: hypothetical protein [K10914]
H70737_22865: glycosyl hydrolase [K01218; EC 3.2.1.78]
H70737_04860: glycosyl hydrolase [K01218; EC 3.2.1.78]
H70737_04865: glycosyl hydrolase [K01218; EC 3.2.1.78]
H70737_21425: 5-amino-6-(5-phosphoribosylamino)uracil reductase [K11752; EC 3.5.4.26, 1.1.1.193]
H70737_13915: membrane protein [K09936]
H70737_13920: membrane protein [K09936]
H70737_21790: hypothetical protein [K07813]
H70737_23215: peptide-binding protein [K15580]
H70737_23210: peptide ABC transporter permease [K15581]
H70737_23205: diguanylate cyclase [K15582]
H70737_12440: peptide ABC transporter ATP-binding protein [K15583]
H70737_23200: peptide ABC transporter ATP-binding protein [K15583]
H70737_23195: peptide ABC transporter ATP-binding protein [K10823]
H70737_23820: ABC transporter substrate-binding protein [K02035]
H70737_01430: peptide ABC transporter substrate-binding protein [K02035]
H70737_00070: peptide ABC transporter substrate-binding protein [K02035]
H70737_20650: ABC transporter substrate-binding protein [K02035]
H70737_30240: peptide ABC transporter substrate-binding protein [K02035]
H70737_23830: peptide ABC transporter permease [K02033]
H70737_01435: peptide permease [K02033]
H70737_00075: peptide ABC transporter permease [K02033]
H70737_20645: diguanylate cyclase [K02033]
H70737_23825: peptide ABC transporter permease [K02034]
H70737_01440: peptide ABC transporter permease [K02034]
H70737_00080: nickel ABC transporter permease [K02034]
H70737_20640: peptide ABC transporter permease [K02034]
H70737_20315: peptide ABC transporter ATP-binding protein [K02031]
H70737_23840: peptide ABC transporter ATPase [K02031]
H70737_01445: peptide ABC transporter ATP-binding protein [K02031]
H70737_20635: peptide ABC transporter ATPase [K02031]
H70737_00085: peptide ABC transporter ATPase [K02031]
H70737_20630: peptide ABC transporter substrate-binding protein [K02032]
H70737_23835: peptide ABC transporter substrate-binding protein [K02032]
H70737_20310: peptide ABC transporter ATPase [K02032]
H70737_00090: ABC transporter [K02032]
H70737_01450: peptide ABC transporter substrate-binding protein [K02032]
H70737_30340: membrane protein [K03217]
H70737_26805: hypothetical protein [K02251]
H70737_21630: LuxR family transcriptional regulator [K07691]
H70737_26790: LuxR family transcriptional regulator [K07691]
H70737_27640: preprotein translocase subunit SecE [K03073]
H70737_01020: preprotein translocase subunit SecG [K03075]
H70737_27460: preprotein translocase subunit SecY [K03076]
H70737_23960: preprotein translocase subunit YajC [K03210]
H70737_12790: preprotein translocase subunit SecA [K03070; EC 7.4.2.8]
secA (H70737_28160): preprotein translocase subunit SecA [K03070; EC 7.4.2.8]
H70737_12980: cell division protein FtsY [K03110]
H70737_18990: signal recognition particle [K03106; EC 3.6.5.4]
H70737_28315: chemotaxis protein CheY [K07692]
H70737_00670: CheY-like receiver [K02490]
H70737_24160: hypothetical protein [K06375; EC 2.7.-.-]
H70737_21855: chemotaxis protein CheY [K07699]
H70737_07615: histidine kinase [K20487; EC 2.7.13.3]
H70737_07610: chemotaxis protein CheY [K20488]
